Citrate cycle (TCA cycle) in an organism or community that the file does not name
Subsystem of Tdel_smetana (saranicolesousa/S4WC), a genome-scale metabolic model of an organism or community that the file does not name. It holds 11 reactions and 11 genes.
The model file names no subsystems; reactions are grouped by the subsystem or pathway that their identifiers have in BiGG, VMH, KEGG or MetaCyc, so a group may be only a fragment of its pathway.

1. (S)-malate:NAD+ oxidoreductase (1.1.1.37|1.1.1.299)
   (S)-malate + NAD(1-) <-> H+ + NADH(2-) + oxaloacetate(2-)  (cytosol)
   Genes: CCE92266 or CCE93041
   KEGG R00342

2. (S)-malate:NAD+ oxidoreductase (1.1.1.37|1.1.1.299)
   (S)-malate + NAD(1-) <-> H+ + NADH(2-) + oxaloacetate(2-)  (peroxisome)
   Genes: CCE92266 or CCE93041
   KEGG R00342

3. acetyl-CoA:oxaloacetate C-acetyltransferase (thioester-hydrolysing) (2.3.3.1|2.3.3.3|2.3.3.16)
   acetyl-CoA(4-) + water + oxaloacetate(2-) -> citrate(3-) + coenzyme A(4-) + H+  (mitochondrion)
   Genes: CCE90712 or CCE91010
   KEGG R00351

4. citrate hydro-lyase (cis-aconitate-forming) (4.2.1.3)
   citrate(3-) -> cis-aconitate(3-) + water  (mitochondrion)
   Genes: CCE92801
   KEGG R01325

5. isocitrate hydro-lyase (cis-aconitate-forming) (4.2.1.3)
   cis-aconitate(3-) + water <-> isocitric acid  (mitochondrion)
   Genes: CCE92801
   KEGG R01900

6. isocitrate:NAD+ oxidoreductase (decarboxylating) (1.1.1.41|1.1.1.286)
   isocitric acid + NAD(1-) -> 2-oxoglutarate + carbon dioxide + NADH(2-)  (mitochondrion)
   Genes: CCE91273 or CCE89669
   KEGG R00709

7. Succinate:CoA ligase (ADP-forming) (6.2.1.5)
   ADP(3-) + hydrogenphosphate + succinyl-CoA -> ATP(4-) + coenzyme A(4-) + succinate(2-)  (mitochondrion)
   Genes: CCE93473
   KEGG R00405

8. Complex II (1.3.5.1), EC 1.3.5.4
   ubiquinone-6 + succinate(2-) -> fumarate(2-) + ubiquinol-6  (mitochondrion)
   Genes: CCE92616
   KEGG R02164

9. (S)-malate hydro-lyase (fumarate-forming) (4.2.1.2)
   fumarate(2-) + water -> (S)-malate  (mitochondrion)
   Genes: CCE93825
   KEGG R01082

10. Succinate:CoA ligase (ADP-forming) (6.2.1.5)
   ADP(3-) + hydrogenphosphate + succinyl-CoA <-> ATP(4-) + coenzyme A(4-) + succinate(2-)  (cytosol)
   Genes: CCE93473
   KEGG R00405

11. Pyruvate:carbon-dioxide ligase (ADP-forming) (6.4.1.1)
   ATP(4-) + hydrogencarbonate + pyruvate -> ADP(3-) + H+ + oxaloacetate(2-) + hydrogenphosphate  (cytosol)
   Genes: CCE93722
   KEGG R00344